Glycolysis / Gluconeogenesis in Bdellovibrio bacteriovorus HD100
Subsystem of KBase model GCF_000196175.1, a genome-scale metabolic model of Bdellovibrio bacteriovorus HD100. It holds 16 reactions and 14 genes.
The model file names no subsystems; reactions are grouped by the subsystem or pathway that their identifiers have in BiGG, VMH, KEGG or MetaCyc, so a group may be only a fragment of its pathway.

1. ATP:pyruvate 2-O-phosphotransferase (rxn00148_c0), EC 2.7.1.40
   ATP + Pyruvate <-> ADP + Phosphoenolpyruvate + H+  (cytosol)
   Genes: pyk [BD_RS09585]

2. 2-phospho-D-glycerate hydro-lyase (phosphoenolpyruvate-forming) (rxn00459_c0), EC 4.2.1.11
   2-Phospho-D-glycerate <-> H2O + Phosphoenolpyruvate  (cytosol)
   Genes: eno [BD_RS03630]

3. D-Glyceraldehyde-3-phosphate:NAD+ oxidoreductase(phosphorylating) (rxn00781_c0), EC 1.2.1.12, 1.2.1.59
   NAD + Phosphate + Glyceraldehyde3-phosphate <-> NADH + H+ + 1,3-Bisphospho-D-glycerate  (cytosol)
   Genes: gap [BD_RS04825]

4. ATP:3-phospho-D-glycerate 1-phosphotransferase (rxn01100_c0), EC 2.7.2.3
   ATP + 3-Phosphoglycerate <-> ADP + 1,3-Bisphospho-D-glycerate  (cytosol)
   Genes: BD_RS04830

5. D-glyceraldehyde-3-phosphate aldose-ketose-isomerase (rxn00747_c0), EC 5.3.1.1
   Glyceraldehyde3-phosphate <-> Glycerone-phosphate  (cytosol)
   Genes: tpiA [BD_RS04835]

6. ATP:beta-D-glucose 6-phosphotransferase (rxn01169_c0), EC 2.7.1.1, 2.7.1.2
   ATP + beta-D-Glucose <-> ADP + H+ + beta-D-Glucose 6-phosphate  (cytosol)
   Genes: BD_RS05570

7. beta-D-Glucose 6-phosphate ketol-isomerase (rxn02380_c0), EC 5.3.1.9
   beta-D-Glucose 6-phosphate <-> D-fructose-6-phosphate  (cytosol)
   Genes: BD_RS03400

8. alpha-D-Glucose 6-phosphate ketol-isomerase (rxn01977_c0), EC 5.1.3.15, 5.3.1.9
   D-glucose-6-phosphate <-> beta-D-Glucose 6-phosphate  (cytosol)
   Genes: BD_RS03400

9. 2-Phospho-D-glycerate 2,3-phosphomutase (rxn01106_c0), EC 5.4.2.1, 5.4.2.11, 5.4.2.12
   2-Phospho-D-glycerate <-> 3-Phosphoglycerate  (cytosol)
   Genes: gpmA [BD_RS12485]

10. Ethanol:NAD+ oxidoreductase (rxn00543_c0), EC 1.1.1.1, 1.1.1.71
   NAD + Ethanol <-> NADH + H+ + Acetaldehyde  (cytosol)
   Genes: BD_RS12870 and BD_RS04150

11. Acetaldehyde:NAD+ oxidoreductase (rxn00506_c0), EC 1.2.1.3, 1.2.1.5
   H2O + NAD + Acetaldehyde -> NADH + Acetate + 2 H+  (cytosol)
   Genes: BD_RS10365

12. Acetate:CoA ligase (AMP-forming) (rxn00175_c0), EC 6.2.1.1
   ATP + CoA + Acetate <-> PPi + AMP + Acetyl-CoA + H+  (cytosol)
   Genes: acs [BD_RS05920]

13. alpha-D-Glucose 1-phosphate 1,6-phosphomutase (rxn00704_c0), EC 5.4.2.2, 5.4.2.5
   Glucose-1-phosphate <-> D-glucose-6-phosphate  (cytosol)
   Genes: BD_RS00070

14. 2-(alpha-Hydroxyethyl)thiamine diphosphate:lipoamide (rxn02342_c0), EC 1.2.4.1
   Lipoamide + 2-Hydroxyethyl-ThPP <-> TPP + S-Acetyldihydrolipoamide  (cytosol)
   Genes: BD_RS01815

15. pyruvate:thiamin diphosphate acetaldehydetransferase (decarboxylating) (rxn00011_c0), EC 1.2.4.1, 2.2.1.6, 4.1.1.1
   Pyruvate + TPP + H+ -> CO2 + 2-Hydroxyethyl-ThPP  (cytosol)
   Genes: BD_RS01815

16. rxn00544 (rxn00544_c0), EC 4.1.1.1
   2-Hydroxyethyl-ThPP -> TPP + Acetaldehyde  (cytosol)